Cardiolipin Biosynthesis CL(13:0/14:0/i-24:0/i-24:0) (SMP0666555)

Organism: Rattus norvegicus
Category: Metabolite Pathway / Metabolic
Propagated by homology from SMP0225868

Description
Cardiolipin (CL) is an important component of the inner mitochondrial membrane where it constitutes about 20% of the total lipid composition. It is essential for the optimal function of numerous enzymes that are involved in mitochondrial energy metabolism (Wikipedia). Cardiolipin biosynthesis occurs mainly in the mitochondria, but there also exists an alternative synthesis route for CDP-diacylglycerol that takes place in the endoplasmic reticulum. This second route may supplement this pathway. All membrane-localized enzymes are coloured dark green in the image. First, dihydroxyacetone phosphate (or glycerone phosphate) from glycolysis is used by the cytosolic enzyme glycerol-3-phosphate dehydrogenase [NAD(+)] to synthesize sn-glycerol 3-phosphate. Second, the mitochondrial outer membrane enzyme glycerol-3-phosphate acyltransferase esterifies an acyl-group to the sn-1 position of sn-glycerol 3-phosphate to form 1-acyl-sn-glycerol 3-phosphate (lysophosphatidic acid or LPA). Third, the enzyme 1-acyl-sn-glycerol-3-phosphate acyltransferase converts LPA into phosphatidic acid (PA or 1,2-diacyl-sn-glycerol 3-phosphate) by esterifying an acyl-group to the sn-2 position of the glycerol backbone. PA is then transferred to the inner mitochondrial membrane to continue cardiolipin synthesis. Fourth, magnesium-dependent phosphatidate cytidylyltransferase catalyzes the conversion of PA into CDP-diacylglycerol. Fifth, CDP-diacylglycerol--glycerol-3-phosphate 3-phosphatidyltransferase synthesizes phosphatidylglycerophosphate (PGP). Sixth, phosphatidylglycerophosphatase and protein-tyrosine phosphatase dephosphorylates PGP to form phosphatidylglycerol (PG). Last, cardiolipin synthase catalyzes the synthesis of cardiolipin by transferring a phosphatidyl group from a second CDP-diacylglycerol to PG. It requires a divalent metal cation cofactor.

References
PMID 15057822, PMID 22673903, PMID 15489334, PMID 15632090